model_r1 (LabFisUFV/lista-GEM): Thiamine metabolism
Organism: an organism or community that the file does not name
13 reactions and 7 genes.

reaction | equation | compartment | EC | gene rule | PMID
acid phosphatase (secreted) | H2O + FMN → phosphate + riboflavin | extracellular | 3.1.3.2 | ODQ75372.1 | -
adenylate kinase | AMP + ATP → 2 ADP | cytoplasm | 2.7.4.3 | ODQ72719.1 or ODQ74535.1 | -
adenylate kinase | AMP + ATP → 2 ADP | mitochondrion | 2.7.4.10 | ODQ72719.1 or ODQ74535.1 | -
adenylate kinase (GTP) | AMP + GTP ⇌ ADP + GDP | mitochondrion | 2.7.4.10 | ODQ72719.1 or ODQ74535.1 | -
alkaline phosphatase (dihydroneopterin) | 7,8-dihydroneopterin 3'-triphosphate + 3 H2O → 7,8-dihydroneopterin + 2 H+ + 3 phosphate | cytoplasm | 3.1.3.1, 3.1.3.54, 3.1.7.6 | ODQ74614.1 | -
hydroxyethylthiazole kinase | 5-(2-hydroxyethyl)-4-methylthiazole + ATP → 4-methyl-5-(2-phosphonooxyethyl)thiazole + ADP + H+ | cytoplasm | 2.5.1.3, 2.7.1.50 | ODQ73699.1 | -
thiamine-phosphate diphosphorylase | 4-amino-2-methyl-5-diphosphomethylpyrimidine + 4-methyl-5-(2-phosphonooxyethyl)thiazole + H+ → diphosphate + TMP | cytoplasm | 2.5.1.3, 2.7.1.50 | ODQ73699.1 | -
hydroxymethylpyrimidine kinase (ATP) | 4-amino-5-hydroxymethyl-2-methylpyrimidine + ATP → 4-amino-2-methyl-5-phosphomethylpyrimidine + ADP + H+ | cytoplasm | 2.7.1.49, 2.7.4.7 | ODQ72081.1 | -
phosphomethylpyrimidine kinase | 4-amino-2-methyl-5-phosphomethylpyrimidine + ATP → 4-amino-2-methyl-5-diphosphomethylpyrimidine + ADP | cytoplasm | 2.7.1.49, 2.7.4.7 | ODQ72081.1 | -
thiamin diphosphatase | 2 H2O + TDP → H+ + 2 phosphate + thiamine | extracellular | 3.1.3.2 | ODQ75372.1 | -
thiamin phosphatase | H2O + TMP → phosphate + thiamine | extracellular | 3.1.3.2 | ODQ75372.1 | -
thiamine diphosphokinase | ATP + thiamine → AMP + H+ + TDP | cytoplasm | 2.7.6.2 | ODQ69531.1 | -
thiamine-diphosphate kinase | ATP + TDP → ADP + TTP | cytoplasm | 2.7.6.2 | ODQ69531.1 | -

Genes: ODQ75372.1, ODQ72719.1, ODQ74535.1, ODQ74614.1, ODQ73699.1, ODQ72081.1, ODQ69531.1